Cardiolipin Biosynthesis CL(12:0/i-13:0/22:0/i-22:0) (SMP0620164)

Organism: Rattus norvegicus
Category: Metabolite Pathway / Metabolic
Propagated by homology from SMP0193290

Description:
Cardiolipin (CL) is an important component of the inner mitochondrial membrane where it constitutes about 20% of the total lipid composition. It is essential for the optimal function of numerous enzymes that are involved in mitochondrial energy metabolism (Wikipedia). Cardiolipin biosynthesis occurs mainly in the mitochondria, but there also exists an alternative synthesis route for CDP-diacylglycerol that takes place in the endoplasmic reticulum. This second route may supplement this pathway. All membrane-localized enzymes are coloured dark green in the image. First, dihydroxyacetone phosphate (or glycerone phosphate) from glycolysis is used by the cytosolic enzyme glycerol-3-phosphate dehydrogenase [NAD(+)] to synthesize sn-glycerol 3-phosphate. Second, the mitochondrial outer membrane enzyme glycerol-3-phosphate acyltransferase esterifies an acyl-group to the sn-1 position of sn-glycerol 3-phosphate to form 1-acyl-sn-glycerol 3-phosphate (lysophosphatidic acid or LPA). Third, the enzyme 1-acyl-sn-glycerol-3-phosphate acyltransferase converts LPA into phosphatidic acid (PA or 1,2-diacyl-sn-glycerol 3-phosphate) by esterifying an acyl-group to the sn-2 position of the glycerol backbone. PA is then transferred to the inner mitochondrial membrane to continue cardiolipin synthesis. Fourth, magnesium-dependent phosphatidate cytidylyltransferase catalyzes the conversion of PA into CDP-diacylglycerol. Fifth, CDP-diacylglycerol--glycerol-3-phosphate 3-phosphatidyltransferase synthesizes phosphatidylglycerophosphate (PGP). Sixth, phosphatidylglycerophosphatase and protein-tyrosine phosphatase dephosphorylates PGP to form phosphatidylglycerol (PG). Last, cardiolipin synthase catalyzes the synthesis of cardiolipin by transferring a phosphatidyl group from a second CDP-diacylglycerol to PG. It requires a divalent metal cation cofactor.

References:
PMID 15057822, PMID 22673903, PMID 15489334, PMID 15632090